One subsystem of AGORA2 Cutibacterium acnes HL043PA2, a genome-scale metabolic model of Cutibacterium acnes HL043PA2, version 2.01: 3 reactions and 4 genes.

reaction | equation | compartment | EC | gene rule | PMID
Glucosyltransferase IV, reversible | phosphate + Sucrose ⇌ D-Fructose + D-Glucose 1-phosphate | cytosol | 2.4.1.- | HMPREF9571_RS03790 | -
D-glycero-D-manno-heptose 1,7-bisphosphate phosphatase | D-Glycero-D-manno-heptose 1,7-bisphosphate + H2O → D-Glycero-D-manno-heptose 1-phosphate + phosphate | cytosol | 3.1.3.82, 3.1.3.83 | WP_032496928.1 | -
3-deoxy-manno-octulosonate cytidylyltransferase | CTP + 3-Deoxy-D-manno-2-octulosonate → CMP-3-deoxy-D-manno-octulosonate + Diphosphate | cytosol | 2.7.7.38 | WP_002516978.1 or HMPREF9571_RS01450 | -

Genes: HMPREF9571_RS03790, WP_032496928.1, WP_002516978.1, HMPREF9571_RS01450

Subsystem: Lipopolysaccharide biosynthesis